Pyrimidine metabolism in an organism or community that the file does not name
Subsystem of AAA044D11 (celawson87/reverseEcology), a genome-scale metabolic model of an organism or community that the file does not name. It holds 20 reactions and 14 genes.
The model file names no subsystems; reactions are grouped by the subsystem or pathway that their identifiers have in BiGG, VMH, KEGG or MetaCyc, so a group may be only a fragment of its pathway.

1. ATP:nucleoside-diphosphate phosphatransferase, EC 2.7.4.6
   dUDP + ATP <-> ADP + dUTP  (cytosol)
   Genes: AAA044D11_CDS_2240

2. dUTP nucleotidohydrolase, EC 3.6.1.19, 3.6.1.23
   dUTP + H2O -> dUMP + PPi  (cytosol)
   Genes: AAA044D11_CDS_1488

3. ATP:deoxyuridine 5'-phosphotransferase, EC 2.7.1.21
   Deoxyuridine + ATP <-> ADP + dUMP  (cytosol)
   Genes: AAA044D11_CDS_2297

4. ATP:nucleoside-diphosphate phosphatransferase, EC 2.7.4.6
   ATP + UDP <-> UTP + ADP  (cytosol)
   Genes: AAA044D11_CDS_2240

5. UTP:ammonia ligase(ADP-forming), EC 6.3.4.2
   NH3 + ATP + UTP <-> CTP + ADP + 2 H+ + Phosphate  (cytosol)
   Genes: AAA044D11_CDS_1278

6. ATP:nucleoside-diphosphate phosphatransferase, EC 2.7.4.6
   CDP + ATP <-> ADP + CTP  (cytosol)
   Genes: AAA044D11_CDS_2240

7. CTP aminohydrolase, EC 3.5.4.13
   H2O + CTP + H+ -> NH3 + UTP  (cytosol)
   Genes: AAA044D11_CDS_1887

8. UTP:ammonia ligase(ADP-forming), EC 6.3.4.2
   L-Glutamine + H2O + ATP + UTP -> CTP + L-Glutamate + ADP + 2 H+ + Phosphate  (cytosol)
   Genes: AAA044D11_CDS_1278

9. ATP:thymidine 5'-phosphotransferase, EC 2.7.1.21
   ATP + Thymidine <-> dTMP + ADP  (cytosol)
   Genes: AAA044D11_CDS_2297

10. ATP:dTMP phosphotransferase, EC 2.7.4.12, 2.7.4.13, 2.7.4.9
   dTMP + ATP <-> dTDP + ADP  (cytosol)
   Genes: AAA044D11_CDS_1840

11. ATP:nucleoside-diphosphate phosphatransferase, EC 2.7.4.6
   dTDP + ATP <-> ADP + TTP  (cytosol)
   Genes: AAA044D11_CDS_2240

12. ATP:nucleoside-diphosphate phosphatransferase, EC 2.7.4.6
   ATP + dCDP <-> dCTP + ADP  (cytosol)
   Genes: AAA044D11_CDS_2240

13. dCTP aminohydrolase, EC 3.5.4.13
   dCTP + H2O + H+ -> NH3 + dUTP  (cytosol)
   Genes: AAA044D11_CDS_1887

14. Cytidine aminohydrolase, EC 3.5.4.5
   H+ + H2O + Cytidine -> NH3 + Uridine  (cytosol)
   Genes: AAA044D11_CDS_2292

15. Deoxycytidine aminohydrolase, EC 3.5.4.14, 3.5.4.5
   H2O + Deoxycytidine + H+ -> NH3 + Deoxyuridine  (cytosol)
   Genes: AAA044D11_CDS_2292

16. deoxyuridine:orthophosphate 2-deoxy-D-ribosyltransferase, EC 2.4.2.1, 2.4.2.23, 2.4.2.3
   H+ + Deoxyuridine + Phosphate <-> deoxyribose-1-phosphate + Uracil  (cytosol)
   Genes: AAA044D11_CDS_2296

17. Uracil hydro-lyase (adding D-ribose 5-phosphate), EC 3.2.-.-, 4.2.1.70
   ribose-5-phosphate + Uracil -> H2O + Pseudouridine 5'-phosphate  (cytosol)
   Genes: (AAA044D11_CDS_1450 and AAA044D11_CDS_1625) or unknown genes and AAA044D11_CDS_1272)

18. Thymidine:orthophosphate deoxyribosyltransferase, EC 2.4.2.2, 2.4.2.4
   H+ + Thymidine + Phosphate <-> deoxyribose-1-phosphate + Thymine  (cytosol)
   Genes: AAA044D11_CDS_2293

19. TRDR, EC 1.6.4.5, 1.8.1.9
   H+ + trdox + NADPH <-> NADP + trdrd  (cytosol)
   Genes: AAA044D11_CDS_1870

20. Orotidine-5'-phosphate:pyrophosphate phosphoribosyltransferase, EC 2.4.2.10
   PRPP + Orotate -> PPi + Orotidylic acid  (cytosol)
   Genes: AAA044D11_CDS_1844

Genes: AAA044D11_CDS_2240, AAA044D11_CDS_2297, AAA044D11_CDS_1488, AAA044D11_CDS_2292, AAA044D11_CDS_1278, AAA044D11_CDS_1450, AAA044D11_CDS_1625, AAA044D11_CDS_1272, AAA044D11_CDS_1840, AAA044D11_CDS_2293, AAA044D11_CDS_1887, AAA044D11_CDS_1870, AAA044D11_CDS_1844, AAA044D11_CDS_2296